SRR9206338.asm1 (Gibbons-Lab/2021_microbiome_course_data): Alginate biosynthesis
Organism: an organism or community that the file does not name
4 reactions and 2 genes.
The model file names no subsystems; reactions are grouped by the subsystem or pathway that their identifiers have in BiGG, VMH, KEGG or MetaCyc, so a group may be only a fragment of its pathway.

- GDP-D-mannose + H2O + 2 NAD+ -> GDP D mannuronate + 3 H+ + 2 NADH in the cytosol. GDP mannose 6 dehydrogenase, encoded by k141_72_50.
- 5 GDP D mannuronate [cytosol] + H2O [cytosol] -> 5 GDP [cytosol] + 5 H+ [periplasm] + Prealginate KT2440 beta 1 4 linked copolymers of beta D mannuronic acid 5 units [periplasm]. Prealginate biosynthesis from KT2440, no gene assigned.
- 5 Acetyl-CoA [cytosol] + Prealginate KT2440 beta 1 4 linked copolymers of beta D mannuronic acid 5 units [periplasm] -> Alginate 5 units of D mannuronate completelly acetylated [periplasm] + 5 CoA [cytosol]. O Acetylation of Alginate  5 units   acetyl coa dependent, encoded by k141_71_93.
- Alginate 5 units of D mannuronate completelly acetylated [periplasm] -> Alginate 5 units of D mannuronate completelly acetylated [extracellular space]. Alginate secretion  AlgE dependent, no gene assigned.